blankName (saracardoso/Metabolic_Models): Beta-alanine metabolism
Organism: Homo sapiens
13 reactions and 19 genes.

- H2O + O2 + spermine => 3-amino-propanal + H2O2 + spermidine in the cytosol. MAR04078 (EC 1.5.3.17), encoded by SMOX. Closed in the default model.
- 3-amino-propanal + H2O + NADP+ => beta-alanine + 2 H+ + NADPH in the cytosol. MAR04079 (EC 1.2.1.3), encoded by ALDH3A2 or ALDH2 or ALDH1B1 or ALDH9A1 or ALDH7A1. Closed in the default model.
- ATP + beta-alanine + histidine => AMP + carnosine + H+ + PPi in the cytosol. MAR04425 (EC 6.3.2.11), encoded by CARNS1. PMID 448355, 487087.
- carnosine + H2O => beta-alanine + histidine in the cytosol. MAR04427 (EC 3.4.13.3, 3.4.13.20), encoded by CNDP2 or CNDP1. PMID 2334521, 4026801. Closed in the default model.
- 3-amino-propanal + H2O + NAD+ => beta-alanine + 2 H+ + NADH in the cytosol. MAR07993 (EC 1.2.1.3), encoded by ALDH3A2 or ALDH2 or ALDH1B1 or ALDH9A1 or ALDH7A1. Closed in the default model.
- H2O + O2 + spermidine => 1,3-diaminopropane + 4-aminobutanal + H2O2 in the cytosol. MAR07991, no gene assigned.
- 1,3-diaminopropane + H2O + O2 => 3-amino-propanal + H+ + H2O2 + NH3 in the cytosol. MAR07992 (EC 1.4.3.6, 1.4.3.21, 1.4.3.22), encoded by AOC1 or AOC3 or AOC2. Closed in the default model.
- 1,3-diaminopropane + H2O + O2 => 3-amino-propanal + H2O2 + NH4+ in the cytosol. 1, 3-Diaminopropane:Oxygen Oxidoreductase (Deaminating) (EC 1.4.3.6), encoded by AOC1 or AOC3 or AOC2. PMID 15035803, 8920635, 9653080. Closed in the default model.
- 4-aminobutanal + H2O + NAD+ => 4-aminobutyrate + 2 H+ + NADH in the cytosol. MAR04689, encoded by ALDH9A1.
- aspartate + H+ => beta-alanine + CO2 in the cytosol. MAR04174 (EC 4.1.1.11, 4.1.1.15), encoded by GAD1 or GAD2. PMID 10411630, 12887686, 1516767, 2878977, 6387051, 6707648. Closed in the default model.
- 3-oxopropanoate + glutamate <=> AKG + beta-alanine in the mitochondria. MAR04330 (EC 2.6.1.55, 2.6.1.19), encoded by ABAT. PMID 10447691, 23842, 3113494, 3132542, 4154214, 4719123, 7851425.
- 3-ureidopropionate + H+ + H2O => beta-alanine + CO2 + NH3 in the cytosol. MAR04347 (EC 3.5.1.6), encoded by UPB1. PMID 10542323, 15638804, 3678231.
- acrylyl-CoA + H2O <=> 3-hydroxypropionyl-CoA in the mitochondria. MAR04735 (EC 4.2.1.17), encoded by HADHA and EHHADH and ECHS1. PMID 10671535.

Genes: SMOX, ALDH3A2, ALDH2, ALDH1B1, ALDH9A1, ALDH7A1, GAD1, GAD2, ABAT, UPB1, CARNS1, CNDP2, CNDP1, HADHA, EHHADH, ECHS1, AOC1, AOC3, AOC2